D-Glutamine and D-glutamate metabolism in Shewanella mangrovi
Subsystem of 1515746.3 (emmamglass/ProbioticsAndWomensHealth), a genome-scale metabolic model of Shewanella mangrovi. It holds 4 reactions and 5 genes.
The model file names no subsystems; reactions are grouped by the subsystem or pathway that their identifiers have in BiGG, VMH, KEGG or MetaCyc, so a group may be only a fragment of its pathway.
Gene identifiers with a prefix, such as salg:BS332_09480, appear to be sequence matches in KEGG and can belong to other species.

reaction | equation | compartment | EC | gene rule | PMID
rxn02286_c: UDP-N-acetylmuramate:L-alanine ligase (ADP-forming) | UDP-MurNAc + ATP + L-Alanine => UDP-N-acetylmuramoyl-L-alanine + ADP + Phosphate + H+ | cytosol | 6.3.2.8 | salg:BS332_09480 or sti:Sthe_1991 | -
rxn02008_c: UDP-N-acetylmuramoyl-L-alanine:D-glutamate ligase(ADP-forming) | D-Glutamate + UDP-N-acetylmuramoyl-L-alanine + ATP => UDP-N-acetylmuramoyl-L-alanyl-D-glutamate + ADP + Phosphate + H+ | cytosol | 6.3.2.9 | salg:BS332_09465 | -
rxn00193_c: Glutamate Racemase | L-Glutamate <=> D-Glutamate | cytosol | 5.1.1.3 | shm:Shewmr7_0174 | -
rxn01153_c: D-Glutamine amidohydrolase | D-Glutamine + H2O => NH3 + D-Glutamate | cytosol | 3.5.1.2, 3.5.1.35, 3.5.1.38 | hht:F506_08165 | -